Pentose phosphate pathway - Pseudomonas sp. J380
KEGG pathway pssj00030
Organism: Pseudomonas sp. J380
Genes are placed on KEGG's reference pathway by orthology. The organism may not use every step.
Only part of this genome's gene assignments is listed here.
Class: Metabolism > Carbohydrate metabolism

The pentose phosphate pathway is a process of glucose turnover that produces NADPH as reducing equivalents and pentoses as essential parts of nucleotides. There are two different phases in the pathway. One is irreversible oxidative phase in which glucose-6P is converted to ribulose-5P by oxidative decarboxylation, and NADPH is generated. The other is reversible non-oxidative phase in which phosphorylated sugars are interconverted to generate xylulose-5P, ribulose-5P, and ribose-5P. Phosphoribosyl pyrophosphate (PRPP) formed from ribose-5P is an activated compound used in the biosynthesis of histidine and purine/pyrimidine nucleotides. This pathway map also shows the Entner-Doudoroff pathway where 6-P-gluconate is dehydrated and then cleaved into pyruvate and glyceraldehyde-3P.

Pentose phosphate pathway, oxidative phase, glucose-6P => ribulose-5P (module M00006, partly present)
1. beta-D-Glucose 6-phosphate => D-Glucono-1,5-lactone 6-phosphate. Reaction R02736 or R10907.
2. D-Glucono-1,5-lactone 6-phosphate => 6-Phospho-D-gluconate. Reaction R02035.
3. 6-Phospho-D-gluconate => D-Ribulose 5-phosphate. 6-Phospho-D-gluconate + NADP+ <=> D-Ribulose 5-phosphate + CO2 + NADPH + H+ (R01528, EC 1.1.1.44). Catalysed by 6-phosphogluconate dehydrogenase: gnd (FXO12_06010). Alternatively: 6-Phospho-D-gluconate + NAD+ <=> D-Ribulose 5-phosphate + CO2 + NADH + H+ (R10221, EC 1.1.1.343). Catalysed by 6-phosphogluconate dehydrogenase: gnd.

Further reactions
D-Gluconic acid => 6-Phospho-D-gluconate. ATP + D-Gluconic acid <=> ADP + 6-Phospho-D-gluconate (R01737, EC 2.7.1.12). Catalysed by gluconokinase: FXO12_25640.
